One subsystem of EMBL GEMs Arcobacter cryaerophilus L406, a genome-scale metabolic model of Arcobacter cryaerophilus L406: 19 reactions and 21 genes.
The model file names no subsystems; reactions are grouped by the subsystem or pathway that their identifiers have in BiGG, VMH, KEGG or MetaCyc, so a group may be only a fragment of its pathway.

- D-Erythrose 4-phosphate + H2O + Phosphoenolpyruvate -> 2-Dehydro-3-deoxy-D-arabino-heptonate 7-phosphate + Phosphate in the cytosol. 3-deoxy-D-arabino-heptulosonate 7-phosphate synthetase (EC 2.5.1.54), encoded by WP_066220075.1.
- 2-Dehydro-3-deoxy-D-arabino-heptonate 7-phosphate -> 3-Dehydroquinate + Phosphate in the cytosol. 3-dehydroquinate synthase (EC 4.2.3.4), encoded by WP_066222276.1.
- 3-Dehydroquinate -> 3-Dehydroshikimate + H2O in the cytosol. 3-dehydroquinate dehydratase, irreversible (EC 4.2.1.10), encoded by WP_066219451.1.
- 3-Dehydroshikimate + H+ + NADPH <-> NADP+ + Shikimate in the cytosol. Shikimate dehydrogenase (EC 1.1.1.282), encoded by WP_066219057.1.
- ATP + Shikimate -> ADP + H+ + Shikimate 5-phosphate in the cytosol. Shikimate kinase (EC 2.7.1.71), encoded by WP_082762641.1.
- Phosphoenolpyruvate + Shikimate 5-phosphate <-> 5-O-(1-Carboxyvinyl)-3-phosphoshikimate + Phosphate in the cytosol. 3-phosphoshikimate 1-carboxyvinyltransferase (EC 2.5.1.19), encoded by WP_066221580.1.
- 5-O-(1-Carboxyvinyl)-3-phosphoshikimate -> Chorismate + Phosphate in the cytosol. Chorismate synthase (EC 4.2.3.5), encoded by WP_066221805.1.
- Chorismate + L-Glutamine -> Anthranilate + L-Glutamate + H+ + Pyruvate in the cytosol. Anthranilate synthase (EC 4.1.3.27), encoded by WP_066218293.1 or WP_066219362.1 or (WP_066218293.1 and WP_066219362.1).
- Anthranilate + 5-Phospho-alpha-D-ribose 1-diphosphate -> Diphosphate + N-(5-Phospho-D-ribosyl)anthranilate in the cytosol. Anthranilate phosphoribosyltransferase (EC 2.4.2.18), encoded by WP_066218249.1 or WP_066218293.1 or WP_066219362.1.
- N-(5-Phospho-D-ribosyl)anthranilate -> 1-(2-Carboxyphenylamino)-1-deoxy-D-ribulose 5-phosphate in the cytosol. Phosphoribosylanthranilate isomerase (irreversible) (EC 5.3.1.24), encoded by WP_066222790.1.
- 1-(2-Carboxyphenylamino)-1-deoxy-D-ribulose 5-phosphate + H+ -> C'-(3-Indolyl)-glycerol 3-phosphate + CO2 + H2O in the cytosol. Indole-3-glycerol-phosphate synthase (EC 4.1.1.48), encoded by WP_066222809.1.
- C'-(3-Indolyl)-glycerol 3-phosphate + L-Serine -> Glyceraldehyde 3-phosphate + H2O + L-Tryptophan in the cytosol. Tryptophan synthase (indoleglycerol phosphate) (EC 4.2.1.20), encoded by WP_066153395.1 or (WP_066153395.1 and WP_066218886.1).
- C'-(3-Indolyl)-glycerol 3-phosphate -> Glyceraldehyde 3-phosphate + Indole in the cytosol. Tryptophan synthase (indoleglycerol phosphate) (EC 4.2.1.20), encoded by WP_066153395.1.
- Indole + L-Serine -> H2O + L-Tryptophan in the cytosol. Tryptophan synthase (indole) (EC 4.2.1.20), encoded by WP_066218886.1.
- 2-Oxoglutarate + L-Phenylalanine <-> L-Glutamate + Phenylpyruvate in the cytosol. Phenylalanine transaminase (EC 2.6.1.9), encoded by WP_066167458.1 or WP_066219422.1 or WP_066220446.1 or WP_066222087.1 or WP_066222335.1.
- 2-Oxoglutarate + L-Tyrosine <-> 3-(4-Hydroxyphenyl)pyruvate + L-Glutamate in the cytosol. Tyrosine transaminase (EC 2.6.1.1, 2.6.1.5, 2.6.1.57), encoded by WP_066219422.1 or WP_066220446.1 or WP_066222087.1 or WP_066222335.1.
- Chorismate -> Prephenate in the cytosol. Chorismate mutase (EC 5.4.99.5), encoded by WP_066222090.1.
- NAD+ + Prephenate -> 3-(4-Hydroxyphenyl)pyruvate + CO2 + NADH in the cytosol. Prephenate dehydrogenase (EC 1.3.1.12), encoded by WP_066222766.1.
- H+ + Prephenate -> CO2 + H2O + Phenylpyruvate in the cytosol. Prephenate dehydratase (EC 4.2.1.91), encoded by WP_066222090.1.

Genes: WP_066218249.1, WP_066218293.1, WP_066219362.1, WP_066222090.1, WP_066221805.1, WP_066220075.1, WP_066222276.1, WP_066219451.1, WP_066222809.1, WP_066167458.1, WP_066219422.1, WP_066220446.1, WP_066222087.1, WP_066222335.1, WP_066222766.1, WP_066222790.1, WP_066221580.1, WP_066219057.1, WP_082762641.1, WP_066153395.1, WP_066218886.1

Subsystem: Tyrosine, Tryptophan, and Phenylalanine Metabolism